One subsystem of ModelinRefCondition_mgdg180_c (bgoli/cbmpy-dev), a genome-scale metabolic model of an organism or community that the file does not name: 44 reactions.
The model file names no subsystems; reactions are grouped by the subsystem or pathway that their identifiers have in BiGG, VMH, KEGG or MetaCyc, so a group may be only a fragment of its pathway.

1. calcium (Ca+2) transport via diffusion (extracellular to periplasm), EC 3.6.3.8
   Calcium [extracellular space] <-> Calcium [periplasm]

2. L-glutamate transport via diffusion (extracellular to periplasm)
   L-Glutamate [extracellular space] <-> L-Glutamate [periplasm]

3. Glycine transport via diffusion (extracellular to periplasm)
   Glycine [extracellular space] <-> Glycine [periplasm]

4. L-glutamine transport via diffusion (extracellular to periplasm)
   L-Glutamine [extracellular space] <-> L-Glutamine [periplasm]

5. iron (II) transport via diffusion (extracellular to periplasm)
   Fe2+ [extracellular space] <-> Fe2+ [periplasm]

6. molybdate transport via diffusion (extracellular to periplasm)
   Molybdate [extracellular space] <-> Molybdate [periplasm]

7. H2O transport via diffusion (extracellular to periplasm)
   H2O [extracellular space] <-> H2O [periplasm]

8. proton transport via diffusion (extracellular to periplasm)
   H+ [extracellular space] <-> H+ [periplasm]

9. Malate transport via diffusion (extracellular to periplasm)
   L-Malate [extracellular space] <-> L-Malate [periplasm]

10. pyruvate transport via diffusion (extracellular to periplasm)
   Pyruvate [extracellular space] <-> Pyruvate [periplasm]

11. alpha-ketoglutarate transport via diffusion (extracellular to periplasm)
   2-Oxoglutarate [extracellular space] <-> 2-Oxoglutarate [periplasm]

12. hydrogen transport
   H2 [extracellular space] <-> H2 [periplasm]

13. sucrose transport transport via diffusion (extracellular to periplasm)
   Sucrose [extracellular space] <-> Sucrose [periplasm]

14. glucose transport via diffusion (extracellular to periplasm)
   D-Glucose [extracellular space] <-> D-Glucose [periplasm]

15. L-leucine transport via diffusion (extracellular to periplasm)
   L-Leucine [extracellular space] <-> L-Leucine [periplasm]

16. copper (Cu+2) transport via diffusion (extracellular to periplasm)
   Cu2+ [extracellular space] <-> Cu2+ [periplasm]

17. L-alanine transport via diffusion (extracellular to periplasm)
   L-Alanine [extracellular space] <-> L-Alanine [periplasm]

18. ammonia transport via diffusion (extracellular to periplasm)
   Ammonium [extracellular space] <-> Ammonium [periplasm]

19. L-arginine transport via diffusion (extracellular to periplasm)
   L-Arginine [extracellular space] <-> L-Arginine [periplasm]

20. sulfate transport via diffusion (extracellular to periplasm)
   Sulfate [extracellular space] <-> Sulfate [periplasm]

21. spermidine transport via diffusion (extracellular to periplasm)
   Spermidine [extracellular space] <-> Spermidine [periplasm]

22. L-proline transport via diffusion (extracellular to periplasm)
   L-Proline [extracellular space] <-> L-Proline [periplasm]

23. putrescine transport via diffusion (extracellular to periplasm)
   Putrescine [extracellular space] <-> Putrescine [periplasm]

24. Ethanol transport via diffusion (extracellular to periplasm)
   Ethanol [extracellular space] <-> Ethanol [periplasm]

25. L-histidine transport via diffusion (extracellular to periplasm)
   L-Histidine [extracellular space] <-> L-Histidine [periplasm]

26. oxygen transport via diffusion (extracellular to periplasm)
   O2 [extracellular space] <-> O2 [periplasm]

27. iron (III) transport via diffusion (extracellular to periplasm)
   Fe3+ [extracellular space] <-> Fe3+ [periplasm]

28. acetate transport via diffusion (extracellular to periplasm)
   Acetate [extracellular space] <-> Acetate [periplasm]

29. Manganese (Mn+2) transport via diffusion (extracellular to periplasm)
   Mn2+ [extracellular space] <-> Mn2+ [periplasm]

30. sodium transport via diffusion (extracellular to periplasm)
   Sodium [extracellular space] <-> Sodium [periplasm]

31. L-lysine transport via diffusion (extracellular to periplasm)
   L-Lysine [extracellular space] <-> L-Lysine [periplasm]

32. Urea transport via diffusion (extracellular to periplasm)
   Urea [extracellular space] <-> Urea [periplasm]

33. nitrate transport via diffusion (extracellular to periplasm)
   Nitrate [extracellular space] <-> Nitrate [periplasm]

34. fumarate transport via diffusion (extracellular to periplasm)
   Fumarate [extracellular space] <-> Fumarate [periplasm]

35. D-fructose transport via diffusion (extracellular to periplasm)
   D-Fructose [extracellular space] <-> D-Fructose [periplasm]

36. cobalt (Co+2) transport via diffusion (extracellular to periplasm)
   Co2+ [extracellular space] <-> Co2+ [periplasm]

37. succinate transport via diffusion (extracellular to periplasm)
   Succinate [extracellular space] <-> Succinate [periplasm]

38. Cyanate transport via diffusion (extracellular to periplasm)
   Cyanate [extracellular space] <-> Cyanate [periplasm]

39. phosphate transport via diffusion (extracellular to periplasm)
   Phosphate [extracellular space] <-> Phosphate [periplasm]

40. citrate transport via diffusion (extracellular to periplasm)
   Citrate [extracellular space] <-> Citrate [periplasm]

41. L-serine transport via diffusion (extracellular to periplasm)
   L-Serine [extracellular space] <-> L-Serine [periplasm]

42. CO2 transport via diffusion (extracellular to periplasm)
   CO2 [extracellular space] <-> CO2 [periplasm]

43. zinc (Zn+2) transport via diffusion (extracellular to periplasm)
   Zinc [extracellular space] <-> Zinc [periplasm]

44. magnesium (Mg+2) transport via diffusion (extracellular to periplasm)
   magnesium [extracellular space] <-> magnesium [periplasm]

Subsystem: Transport, Outer Membrane Porin